Cardiolipin Biosynthesis CL(18:1(9Z)/18:2(9Z,12Z)/18:2(9Z,12Z)/20:3(11Z,14Z,17Z)) (PW297910)

Organism: Mus musculus
Category: Metabolic
Propagated by homology from PW216537

Summary
Cardiolipin (CL) is an important component of the inner mitochondrial membrane where it constitutes about 20% of the total lipid composition. It is essential for the optimal function of numerous enzymes that are involved in mitochondrial energy metabolism (Wikipedia). Cardiolipin biosynthesis occurs mainly in the mitochondria, but there also exists an alternative synthesis route for CDP-diacylglycerol that takes place in the endoplasmic reticulum. This second route may supplement this pathway. All membrane-localized enzymes are coloured dark green in the image. First, dihydroxyacetone phosphate (or glycerone phosphate) from glycolysis is used by the cytosolic enzyme glycerol-3-phosphate dehydrogenase [NAD(+)] to synthesize sn-glycerol 3-phosphate. Second, the mitochondrial outer membrane enzyme glycerol-3-phosphate acyltransferase esterifies an acyl-group to the sn-1 position of sn-glycerol 3-phosphate to form 1-acyl-sn-glycerol 3-phosphate (lysophosphatidic acid or LPA). Third, the enzyme 1-acyl-sn-glycerol-3-phosphate acyltransferase converts LPA into phosphatidic acid (PA or 1,2-diacyl-sn-glycerol 3-phosphate) by esterifying an acyl-group to the sn-2 position of the glycerol backbone. PA is then transferred to the inner mitochondrial membrane to continue cardiolipin synthesis. Fourth, magnesium-dependent phosphatidate cytidylyltransferase catalyzes the conversion of PA into CDP-diacylglycerol. Fifth, CDP-diacylglycerol--glycerol-3-phosphate 3-phosphatidyltransferase synthesizes phosphatidylglycerophosphate (PGP). Sixth, phosphatidylglycerophosphatase and protein-tyrosine phosphatase dephosphorylates PGP to form phosphatidylglycerol (PG). Last, cardiolipin synthase catalyzes the synthesis of cardiolipin by transferring a phosphatidyl group from a second CDP-diacylglycerol to PG. It requires a divalent metal cation cofactor.

Reactions among these elements
1. Dihydroxyacetone phosphate + NADH => Glycerol 3-phosphate + NAD; enzyme: Glycerol-3-phosphate dehydrogenase [NAD(+)], cytoplasmic (Gpd1)
2. Oleoyl-CoA + Glycerol 3-phosphate => Coenzyme A + LysoPA(18:1(9Z)/0:0); enzyme: Glycerol-3-phosphate acyltransferase (Gpam), glycerol-3-phosphate acyltransferase
3. LysoPA(18:1(9Z)/0:0) + Linoleoyl-CoA => PA(18:1(9Z)/18:2(9Z,12Z)) + Coenzyme A; enzyme: 1-Acyl-sn-glycerol-3-phosphate acyltransferase epsilon (Agpat5)
4. Cytidine triphosphate + PA(18:1(9Z)/18:2(9Z,12Z)) => Pyrophosphate + CDP-DG(18:1(9Z)/18:2(9Z,12Z)); enzyme: Phosphatidate cytidylyltransferase 2 (Cds2)
5. CDP-DG(18:1(9Z)/18:2(9Z,12Z)) + Glycerol 3-phosphate => PGP(18:1(9Z)/18:2(9Z,12Z)) + Cytidine monophosphate; enzyme: CDP-diacylglycerol--glycerol-3-phosphate 3-phosphatidyltransferase, mitochondrial (Pgs1)

Proteins
Glycerol-3-phosphate dehydrogenase [NAD(+)], cytoplasmic (Gpd1, P13707); Glycerol-3-phosphate dehydrogenase [NAD(+)], cytoplasmic (Gpd1, Q5DTS5); 1-Acyl-sn-glycerol-3-phosphate acyltransferase epsilon (Agpat5, Q9D1E8); 1-acyl-sn-glycerol-3-phosphate acyltransferase epsilon (Agpat5, Q8CGN6); Phosphatidate cytidylyltransferase 2 (Cds2, Q99L43); Phosphatidate cytidylyltransferase 2 (Cds2, Q6NSU1); CDP-diacylglycerol--glycerol-3-phosphate 3-phosphatidyltransferase, mitochondrial (Pgs1, Q8BHF7); CDP-diacylglycerol--glycerol-3-phosphate 3-phosphatidyltransferase, mitochondrial (Pgs1, Q8R4R7); Phosphatidylglycerophosphatase and protein-tyrosine phosphatase 1 (Ptpmt1, Q66GT5); Phosphatidylglycerophosphatase and protein-tyrosine phosphatase 1 (Ptpmt1, Q9D622); Glycerol-3-phosphate acyltransferase; Cardiolipin synthase

Genes in the diagram
Gpam, Crls1

Metabolites
CDP-DG(18:1(9Z)/18:2(9Z,12Z)); Coenzyme A; Cytidine monophosphate; Cytidine triphosphate; Dihydroxyacetone phosphate; Glycerol 3-phosphate; Hydrogen Ion; Linoleoyl-CoA; LysoPA(18:1(9Z)/0:0); NAD; NADH; Oleoyl-CoA; PA(18:1(9Z)/18:2(9Z,12Z)); PG(16:0/16:0); PGP(18:1(9Z)/18:2(9Z,12Z)); Phosphate; Pyrophosphate; Water